Cardiolipin Biosynthesis CL(18:2(9Z,11Z)/20:4(5Z,8Z,11Z,14Z)/18:2(9Z,12Z)/18:1(9Z)) (SMP0656409)

Organism: Rattus norvegicus
Category: Metabolite Pathway / Metabolic
Propagated by homology from SMP0216

Description
Cardiolipin (CL) is an important component of the inner mitochondrial membrane where it constitutes about 20% of the total lipid composition. It is essential for the optimal function of numerous enzymes that are involved in mitochondrial energy metabolism (Wikipedia). Cardiolipin biosynthesis occurs mainly in the mitochondria, but there also exists an alternative synthesis route for CDP-diacylglycerol that takes place in the endoplasmic reticulum. This second route may supplement this pathway. All membrane-localized enzymes are coloured dark green in the image. First, dihydroxyacetone phosphate (or glycerone phosphate) from glycolysis is used by the cytosolic enzyme glycerol-3-phosphate dehydrogenase [NAD(+)] to synthesize sn-glycerol 3-phosphate. Second, the mitochondrial outer membrane enzyme glycerol-3-phosphate acyltransferase esterifies an acyl-group to the sn-1 position of sn-glycerol 3-phosphate to form 1-acyl-sn-glycerol 3-phosphate (lysophosphatidic acid or LPA). Third, the enzyme 1-acyl-sn-glycerol-3-phosphate acyltransferase converts LPA into phosphatidic acid (PA or 1,2-diacyl-sn-glycerol 3-phosphate) by esterifying an acyl-group to the sn-2 position of the glycerol backbone. PA is then transferred to the inner mitochondrial membrane to continue cardiolipin synthesis. Fourth, magnesium-dependent phosphatidate cytidylyltransferase catalyzes the conversion of PA into CDP-diacylglycerol. Fifth, CDP-diacylglycerol--glycerol-3-phosphate 3-phosphatidyltransferase synthesizes phosphatidylglycerophosphate (PGP). Sixth, phosphatidylglycerophosphatase and protein-tyrosine phosphatase dephosphorylates PGP to form phosphatidylglycerol (PG). Last, cardiolipin synthase catalyzes the synthesis of cardiolipin by transferring a phosphatidyl group from a second CDP-diacylglycerol to PG. It requires a divalent metal cation cofactor.

References
PMID 15057822, PMID 22673903, PMID 15489334, PMID 15632090